One subsystem of Lactobacillus pantheris DSM 15945 = JCM 12539 = NBRC 106106 (Tjmoutinho/Lactobacillus), a genome-scale metabolic model of Lacticaseibacillus pantheris DSM 15945 = JCM 12539 = NBRC 106106: 10 reactions and 13 genes.
The model file names no subsystems; reactions are grouped by the subsystem or pathway that their identifiers have in BiGG, VMH, KEGG or MetaCyc, so a group may be only a fragment of its pathway.

1. N-Ribosylnicotinamide:orthophosphate ribosyltransferase, EC 2.4.2.1
   Phosphate + N-Ribosylnicotinamide ⇌ H+ + Nicotinamide + Ribose 1-phosphate  (cytosol)
   Genes: 1423783_._3_._peg_._2562

2. Nicotinamide amidohydrolase, EC 3.5.1.19, 3.5.1.4
   H2O + Nicotinamide → NH3 + Niacin  (cytosol)
   Genes: 1423783_._3_._peg_._947

3. Nicotinate D-ribonucleoside:orthophosphate ribosyltransferase, EC 2.4.2.1
   Phosphate + Nicotinate D-ribonucleoside ⇌ H+ + Niacin + Ribose 1-phosphate  (cytosol)
   Genes: 1423783_._3_._peg_._2562

4. Nicotinate D-ribonucleotide:diphosphate phosphoribosyltransferase, EC 2.4.2.11
   PPi + Nicotinate ribonucleotide ⇌ PRPP + Niacin  (cytosol)
   Genes: 1423783_._3_._peg_._169 or 1423783_._3_._peg_._170 or 1423783_._3_._peg_._400 or 1423783_._3_._peg_._401 or 1423783_._3_._peg_._402

5. Nicotinate-nucleotide:pyrophosphate phosphoribosyltransferase (carboxylating), EC 2.4.2.19
   H+ + PRPP + Quinolinate → CO2 + PPi + Nicotinate ribonucleotide  (cytosol)
   Genes: 1423783_._3_._peg_._431

6. ATP:nicotinamide-nucleotide adenylyltransferase, EC 2.7.7.1, 2.7.7.18
   ATP + Nicotinate ribonucleotide ⇌ PPi + Deamido-NAD  (cytosol)
   Genes: 1423783_._3_._peg_._3220 or 1423783_._3_._peg_._3220

7. deamido-NAD+:ammonia ligase (AMP-forming), EC 6.3.1.5, 6.3.5.1
   ATP + NH3 + Deamido-NAD → NAD + PPi + AMP + 2 H+  (cytosol)
   Genes: 1423783_._3_._peg_._403

8. ATP:N-ribosylnicotinamide 5'-phosphotransferase, EC 2.7.1.22
   ATP + N-Ribosylnicotinamide ⇌ ADP + H+ + Nicotinamide ribonucleotide  (cytosol)
   Genes: 1423783_._3_._peg_._1444

9. ATP:nicotinamide-nucleotide adenylyltransferase, EC 2.7.7.1, 2.7.7.18
   ATP + Nicotinamide ribonucleotide ⇌ NAD + PPi  (cytosol)
   Genes: 1423783_._3_._peg_._3220

10. ATP:NAD+ 2'-phosphotransferase, EC 2.7.1.23
   ATP + NAD ⇌ NADP + ADP + H+  (cytosol)
   Genes: 1423783_._3_._peg_._3068 or 1423783_._3_._peg_._3069

Genes: 1423783_._3_._peg_._431, 1423783_._3_._peg_._947, 1423783_._3_._peg_._3220, 1423783_._3_._peg_._2562, 1423783_._3_._peg_._169, 1423783_._3_._peg_._170, 1423783_._3_._peg_._400, 1423783_._3_._peg_._401, 1423783_._3_._peg_._402, 1423783_._3_._peg_._1444, 1423783_._3_._peg_._3068, 1423783_._3_._peg_._3069, 1423783_._3_._peg_._403

Subsystem: Nicotinate and nicotinamide metabolism